superpathway of benzoxazinoid glucosides biosynthesis in an organism or community that the file does not name
Subsystem of metacyc_16_0_correct_with_REVERSE (sthiele/pyasp), a genome-scale metabolic model of an organism or community that the file does not name. It holds 9 reactions.
The model file names no subsystems; reactions are grouped by the subsystem or pathway that their identifiers have in BiGG, VMH, KEGG or MetaCyc, so a group may be only a fragment of its pathway.

- indole: C8H7N + oxygen: O2 + NAD(P)H: + H+: H => indolin-2-one: C8H7NO + NAD(P)+: + H2O: H2O in the CCO-CYTOSOL. rxn05113, no gene assigned.
- indolin-2-one: C8H7NO + oxygen: O2 + NAD(P)H: + H+: H => 3-hydroxyindolin-2-one: C8H7NO2 + NAD(P)+: + H2O: H2O in the CCO-CYTOSOL. rxn05130, no gene assigned.
- 3-hydroxyindolin-2-one: C8H7NO2 + oxygen: O2 + NAD(P)H: + H+: H => HBOA: C8H7NO3 + NAD(P)+: + H2O: H2O in the CCO-CYTOSOL. rxn05131, no gene assigned.
- HBOA: C8H7NO3 + oxygen: O2 + NAD(P)H: => DIBOA: C8H6NO4 + NAD(P)+: + H2O: H2O in the CCO-CYTOSOL. rxn05132, no gene assigned.
- UDP-D-glucose: C15H22N2O17P2 + DIBOA: C8H6NO4 => DIBOA-beta-D-glucoside: C14H17NO9 + UDP: C9H11N2O12P2 in the CCO-CYTOSOL. 2,4-dihydrozy-2H-1,4-benzoxazin-3(4H)-one 2-D-glucosyltransferase, no gene assigned.
- DIBOA-beta-D-glucoside: C14H17NO9 + oxygen: O2 + 2-oxoglutarate: C5H4O5 => TRIBOA-beta-D-glucoside: C14H17NO10 + succinate: C4H4O4 + CO2: CO2 in the CCO-CYTOSOL. 2,4-dihydroxy-1,4-benzoxazin-3-one-glucoside dioxygenase, no gene assigned.
- TRIBOA-beta-D-glucoside: C14H17NO10 + S-adenosyl-L-methionine: C15H23N6O5S => DIMBOA-beta-D-glucoside: C15H19NO10 + S-adenosyl-L-homocysteine: C14H20N6O5S + H+: H in the CCO-CYTOSOL. 2,4,7-trihydroxy-1,4-benzoxazin-3-one-glucoside 7-O-methyltransferase, no gene assigned.
- DIMBOA-beta-D-glucoside: C15H19NO10 + S-adenosyl-L-methionine: C15H23N6O5S <=> H+: H + HMDBOA-glucoside: C16H21NO10 + S-adenosyl-L-homocysteine: C14H20N6O5S in the CCO-CYTOSOL. DIMBOA-glucoside 4-O-methyltransferase, no gene assigned.
- DIBOA-beta-D-glucoside: C14H17NO9 + S-adenosyl-L-methionine: C15H23N6O5S <=> H+: H + 4-O-methyl-DIBOA-glucoside: C15H19NO9 + S-adenosyl-L-homocysteine: C14H20N6O5S in the CCO-CYTOSOL. DIBOA-glucoside 4-O-methyltransferase, no gene assigned.